One subsystem of SRR9220747.asm1 (Gibbons-Lab/2021_microbiome_course_data), a genome-scale metabolic model of an organism or community that the file does not name: 7 reactions and 1 gene.
The model file names no subsystems; reactions are grouped by the subsystem or pathway that their identifiers have in BiGG, VMH, KEGG or MetaCyc, so a group may be only a fragment of its pathway.

1. Hydrolysis of galactomannan
   Galactomannan(n=4 repeat units mannose, alpha-1,4 man) + 3 H2O => D-Galactose + 3 D-Mannose  (cytosol)
   Genes: k141_23_113
   MetaNetX MNXR99988

2. Hydrolysis of galactomannan
   Galactomannan(n=6 repeat units mannose, alpha-1,4 man) + 5 H2O => 2 D-Galactose + 4 D-Mannose  (cytosol)
   Genes: k141_23_113
   MetaNetX MNXR99990

3. Hydrolysis of glucomannan
   Glucomannan (n=4 repeat units, glc beta-1,4 man) + 3 H2O => D-Glucose + 3 D-Mannose  (cytosol)
   Genes: k141_23_113
   MetaNetX MNXR100181

4. Hydrolysis of glucomannan
   Glucomannan (n=6 repeat units, glc beta-1,4 man) + 5 H2O => 2 D-Glucose + 4 D-Mannose  (cytosol)
   Genes: k141_23_113
   MetaNetX MNXR100183

5. Mannase
   H2O + Mannotetraose => D-Mannose + Mannotriose (beta-1,4)  (cytosol)
   Genes: k141_23_113
   MetaNetX MNXR101388

6. Mannase
   H2O + Mannotriose (beta-1,4) => D-Mannose + Mannobiose (beta-1,4)  (cytosol)
   Genes: k141_23_113
   MetaNetX MNXR101387

7. Mannase
   H2O + Mannobiose (beta-1,4) => 2 D-Mannose  (cytosol)
   Genes: k141_23_113
   MetaNetX MNXR101386

Subsystem: Mannan Metabolism